Benzoate degradation - Escherichia coli SMS-3-5 (environmental)
KEGG pathway ecm00362
Organism: Escherichia coli SMS-3-5 (environmental) (Prokaryotes > Bacteria > Enterobacteria > Escherichia)
Derived from the reference map by orthology, which does not show that the pathway is active here.
Class: Metabolism > Xenobiotics biodegradation and metabolism

Reactions
  Cyclohexane-1-carboxylate => trans-4-Hydroxycyclohexanecarboxylate. Cyclohexane-1-carboxylate + 2 Reduced ferredoxin + Oxygen + 2 H+ <=> trans-4-Hydroxycyclohexanecarboxylate + 2 Oxidized ferredoxin + H2O (R13327, EC 1.14.15.40). Catalysed by 3-phenylpropionate/trans-cinnamate dioxygenase ferredoxin reductase component: hcaD (EcSMS35_2695); ferredoxin, 2Fe-2S: fdx (EcSMS35_2677).
  2-Hydroxy-2,4-pentadienoate => 4-Hydroxy-2-oxopentanoate. 2-Hydroxy-2,4-pentadienoate + H2O <=> 4-Hydroxy-2-oxopentanoate (R02601, EC 4.2.1.80). Catalysed by 2-keto-4-pentenoate hydratase: mhpD (EcSMS35_0381).
  4-Hydroxy-2-oxopentanoate => Acetaldehyde + Pyruvate. Acetaldehyde + Pyruvate <=> 4-Hydroxy-2-oxopentanoate (R00750, EC 4.1.3.39). Catalysed by 4-hydroxy 2-oxovalerate aldolase: mhpE (EcSMS35_0383).
  Acetaldehyde <=> Acetyl-CoA. Acetaldehyde + CoA + NAD+ <=> Acetyl-CoA + NADH + H+ (R00228, EC 1.2.1.10). Catalysed by acetaldehyde dehydrogenase: mhpF (EcSMS35_0382).
  2-Hydroxymuconate <=> gamma-Oxalocrotonate (R03966, EC 5.3.2.6). Catalysed by 4-oxalocrotonate tautomerase: EcSMS35_1713.
  3-Oxoadipyl-CoA => Succinyl-CoA + Acetyl-CoA. Succinyl-CoA + Acetyl-CoA <=> CoA + 3-Oxoadipyl-CoA (R00829, EC 2.3.1.16). Catalysed by acetyl-CoA acyltransferase: fadI (EcSMS35_2501), fadA (EcSMS35_4226).
  3-Hydroxypimeloyl-CoA => 3-Oxopimeloyl-CoA. 3-Hydroxypimeloyl-CoA + NAD+ <=> 3-Oxopimeloyl-CoA + NADH + H+ (R05305, EC 1.1.1.35). Catalysed by 3-hydroxyacyl-CoA dehydrogenase / enoyl-CoA hydratase / 3-hydroxybutyryl-CoA epimerase: fadJ (EcSMS35_2500); 3-hydroxyacyl-CoA dehydrogenase / enoyl-CoA hydratase / 3-hydroxybutyryl-CoA epimerase / enoyl-CoA isomerase: fadB (EcSMS35_4227).
  3-Oxopimeloyl-CoA => Glutaryl-CoA. 3-Oxopimeloyl-CoA + CoA <=> Glutaryl-CoA + Acetyl-CoA (R05586, EC 2.3.1.16). Catalysed by acetyl-CoA acyltransferase: fadI, fadA.
  Crotonoyl-CoA => (S)-3-Hydroxybutanoyl-CoA. (S)-3-Hydroxybutanoyl-CoA <=> Crotonoyl-CoA + H2O (R03026, EC 4.2.1.17). Catalysed by 3-hydroxyacyl-CoA dehydrogenase / enoyl-CoA hydratase / 3-hydroxybutyryl-CoA epimerase: fadJ; 3-hydroxyacyl-CoA dehydrogenase / enoyl-CoA hydratase / 3-hydroxybutyryl-CoA epimerase / enoyl-CoA isomerase: fadB.
  Acetoacetyl-CoA => Acetyl-CoA. 2 Acetyl-CoA <=> CoA + Acetoacetyl-CoA (R00238, EC 2.3.1.16, 2.3.1.9). Catalysed by acetyl-CoA C-acetyltransferase: EcSMS35_2992, atoB (EcSMS35_2373); acetyl-CoA acyltransferase: fadI, fadA.
